Bisphenol degradation in Saccharopolyspora erythraea (strain NRRL 23338)
Subsystem of Path2Models BMID000000140957, a genome-scale metabolic model of Saccharopolyspora erythraea (strain NRRL 23338). It holds 8 reactions and 23 genes.
The model assigns no subsystems; reactions are grouped by the KEGG pathway of their KEGG reaction, so a group may be only a fragment of its pathway. Arrows are two-way because the pipeline did not curate directions.

- Bis(4-hydroxyphenyl)methane <=> Bis(4-hydroxyphenyl)methanol in the intracellular. R09102 (EC 1.14.-.-), encoded by SACE_RS01125 [SACE_0229] or SACE_RS03200 [SACE_0651] or SACE_RS05650 [SACE_1158] or SACE_RS06985 [SACE_1426] or SACE_RS12760 [SACE_2622] or SACE_RS12805 [SACE_2631] or SACE_RS16035 [SACE_3308] or SACE_RS20095 [SACE_4142] or SACE_RS22120 [SACE_4562] or SACE_RS23355 [SACE_4818] or SACE_RS27860 [SACE_5814] or SACE_RS28475 [SACE_5939] or SACE_RS29325 [SACE_6112].
- 4,4'-Dihydroxybenzophenone <=> 4-Hydroxyphenyl-4-hydroxybenzoate in the intracellular. R09104 (EC 1.14.-.-), encoded by SACE_RS01125 [SACE_0229] or SACE_RS03200 [SACE_0651] or SACE_RS05650 [SACE_1158] or SACE_RS06985 [SACE_1426] or SACE_RS12760 [SACE_2622] or SACE_RS12805 [SACE_2631] or SACE_RS16035 [SACE_3308] or SACE_RS20095 [SACE_4142] or SACE_RS22120 [SACE_4562] or SACE_RS23355 [SACE_4818] or SACE_RS27860 [SACE_5814] or SACE_RS28475 [SACE_5939] or SACE_RS29325 [SACE_6112].
- H(+) + 4-hydroxybenzoate + hydroquinone <=> 4-Hydroxyphenyl-4-hydroxybenzoate + H2O in the intracellular. R09105 (EC 3.1.1.-), encoded by SACE_RS13845 [SACE_2855] or SACE_RS20230 [SACE_4169].
- H2O + 2,2-bis(4-hydroxyphenyl)-1-propanol + NAD(+) <=> H(+) + NADH(2-) + bisphenol A + dioxygen in the intracellular. R06884 (EC 1.14.13.-), encoded by SACE_RS08225 [SACE_1671] or SACE_RS36550 [SACE_3584] or SACE_RS31560 [SACE_6561].
- H2O + 1,2-bis(4-hydroxyphenyl)propan-2-ol + NAD(+) <=> H(+) + NADH(2-) + bisphenol A + dioxygen in the intracellular. R06883 (EC 1.14.-.-), encoded by SACE_RS01125 [SACE_0229] or SACE_RS03200 [SACE_0651] or SACE_RS05650 [SACE_1158] or SACE_RS06985 [SACE_1426] or SACE_RS12760 [SACE_2622] or SACE_RS12805 [SACE_2631] or SACE_RS16035 [SACE_3308] or SACE_RS20095 [SACE_4142] or SACE_RS22120 [SACE_4562] or SACE_RS23355 [SACE_4818] or SACE_RS27860 [SACE_5814] or SACE_RS28475 [SACE_5939] or SACE_RS29325 [SACE_6112].
- H2O + 2,3-Bis(4-hydroxyphenyl)-1,2-propanediol + NAD(+) <=> H(+) + NADH(2-) + 2,2-bis(4-hydroxyphenyl)-1-propanol + dioxygen in the intracellular. R06888 (EC 1.14.-.-), encoded by SACE_RS01125 [SACE_0229] or SACE_RS03200 [SACE_0651] or SACE_RS05650 [SACE_1158] or SACE_RS06985 [SACE_1426] or SACE_RS12760 [SACE_2622] or SACE_RS12805 [SACE_2631] or SACE_RS16035 [SACE_3308] or SACE_RS20095 [SACE_4142] or SACE_RS22120 [SACE_4562] or SACE_RS23355 [SACE_4818] or SACE_RS27860 [SACE_5814] or SACE_RS28475 [SACE_5939] or SACE_RS29325 [SACE_6112].
- H(+) + NADH(2-) + 4'-hydroxyacetophenone <=> 4-(1-hydroxyethyl)phenol + NAD(+) in the intracellular. R06891 (EC 1.1.1.-), encoded by SACE_RS13340 [SACE_2747] or mgrA [SACE_3080] or SACE_RS21275 [SACE_4387] or SACE_RS22780 [SACE_4696] or SACE_RS26770 [SACE_5586].
- H2O + NADP(+) + 4-(1-hydroxyethyl)phenol <=> H(+) + dioxygen + NADPH + 4-ethylphenol in the intracellular. R06890 (EC 1.14.13.-), encoded by SACE_RS08225 [SACE_1671] or SACE_RS36550 [SACE_3584] or SACE_RS31560 [SACE_6561].